One subsystem of Path2Models BMID000000141576, a genome-scale metabolic model of Listeria monocytogenes serovar 1/2a (strain ATCC BAA-679 / EGD-e): 24 reactions and 23 genes.
The model assigns no subsystems; reactions are grouped by the KEGG pathway of their KEGG reaction, so a group may be only a fragment of its pathway. Arrows are two-way because the pipeline did not curate directions.

1. R03898, EC 4.2.1.35
   H2O + citraconate(2-) ⇌ D-erythro-3-methylmalate(2-)  (intracellular)
   Genes: leuC or leuD

2. (2R,3S)-3-methylmalate:NAD+ oxidoreductase, EC 1.1.1.85, 1.1.1.n5
   NADH(2-) + CO(2) + 2-oxobutanoate ⇌ D-erythro-3-methylmalate(2-) + NAD(+)  (intracellular)
   Genes: leuB

3. 3-Isopropylmalate:NAD+ oxidoreductase, EC 1.1.1.85
   H(+) + NADH(2-) + (2S)-2-isopropyl-3-oxosuccinate(2-) ⇌ NAD(+) + (2R,3S)-3-isopropylmalate(2-)  (intracellular)
   Genes: leuB or MetaCyc_LMO1988_MONOMER

4. 3-Isopropylmalate hydro-lyase, EC 4.2.1.33
   (2R,3S)-3-isopropylmalate(2-) ⇌ 2-isopropylmaleate(2-) + H2O  (intracellular)
   Genes: leuC or leuD or MetaCyc_LMO1989_MONOMER or MetaCyc_LMO1990_MONOMER

5. 2-Isopropylmalate hydro-lyase, EC 4.2.1.33
   (2S)-2-isopropylmalate(2-) ⇌ 2-isopropylmaleate(2-) + H2O  (intracellular)
   Genes: leuC or leuD or MetaCyc_LMO1989_MONOMER or MetaCyc_LMO1990_MONOMER

6. L-leucine:NAD+ oxidoreductase (deaminating), EC 1.4.1.9
   H(+) + NADH(2-) + NH4(+) + 4-methyl-2-oxopentanoate ⇌ L-leucine zwitterion + H2O + NAD(+)  (intracellular)
   Genes: lmo0978

7. L-Leucine:2-oxoglutarate aminotransferase, EC 2.6.1.42, 2.6.1.6, 2.6.1.67
   4-methyl-2-oxopentanoate + L-glutamate ⇌ L-leucine zwitterion + 2-oxoglutarate  (intracellular)
   Genes: lmo0978 or MetaCyc_LMO0978_MONOMER

8. L-Valine:2-oxoglutarate aminotransferase, EC 2.6.1.42, 2.6.1.6
   3-methyl-2-oxobutanoate + L-glutamate ⇌ L-valine zwitterion + 2-oxoglutarate  (intracellular)
   Genes: lmo0978 or MetaCyc_LMO1619_MONOMER

9. L-Isoleucine:2-oxoglutarate aminotransferase, EC 2.6.1.42, 2.6.1.67
   2-oxoglutarate + L-isoleucine zwitterion ⇌ (S)-3-methyl-2-oxovalerate + L-glutamate  (intracellular)
   Genes: lmo0978 or MetaCyc_LMO0978_MONOMER

10. (R)-2,3-Dihydroxy-3-methylpentanoate hydro-lyase, EC 4.2.1.9
   H2O + (S)-3-methyl-2-oxovalerate ⇌ (2R,3R)-2,3-dihydroxy-3-methylpentanoate  (intracellular)
   Genes: ilvD or MetaCyc_LMO1983_MONOMER

11. (R)-2,3-Dihydroxy-3-methylpentanoate:NADP+ oxidoreductase (isomerizing), EC 1.1.1.86
   H(+) + (R)-3-hydroxy-3-methyl-2-oxopentanoate + NADPH ⇌ (2R,3R)-2,3-dihydroxy-3-methylpentanoate + NADP(+)  (intracellular)
   Genes: ilvC

12. (R)-2,3-Dihydroxy-3-methylbutanoate:NADP+ oxidoreductase (isomerizing), EC 1.1.1.86
   H(+) + 3-hydroxy-3-methyl-2-oxobutanoate + NADPH ⇌ NADP(+) + 2,3-dihydroxy-3-methylbutanoate  (intracellular)
   Genes: ilvC

13. 2,3-Dihydroxy-3-methylbutanoate hydro-lyase, EC 4.2.1.9
   2,3-dihydroxy-3-methylbutanoate ⇌ H2O + 3-methyl-2-oxobutanoate  (intracellular)
   Genes: ilvD or MetaCyc_LMO1983_MONOMER

14. acetyl-CoA:3-methyl-2-oxobutanoate C-acetyltransferase (thioester-hydrolysing, carboxymethyl-forming), EC 2.3.3.13, 4.1.3.12
   H2O + acetyl-CoA(4-) + 3-methyl-2-oxobutanoate ⇌ H(+) + CoA + (2S)-2-isopropylmalate(2-)  (intracellular)
   Genes: leuA or MetaCyc_LMO1987_MONOMER

15. L-Valine:pyruvate aminotransferase, EC 2.6.1.66
   3-methyl-2-oxobutanoate + L-alanine zwitterion ⇌ L-valine zwitterion + pyruvate  (intracellular)
   Genes: lmo0978

16. pyruvate:2-oxobutanoate acetaldehydetransferase (decarboxylating), EC 2.2.1.6, 4.1.3.18
   H(+) + 2-oxobutanoate + pyruvate ⇌ (S)-2-hydroxy-2-ethyl-3-oxobutanoate + CO(2)  (intracellular)
   Genes: ilvB or ilvH or alsS or MetaCyc_LMO1984_MONOMER

17. (S)-2-Aceto-2-hydroxybutanoate:NADP+ oxidoreductase (isomerizing), EC 1.1.1.86, 5.4.99.3
   (S)-2-hydroxy-2-ethyl-3-oxobutanoate ⇌ (R)-3-hydroxy-3-methyl-2-oxopentanoate  (intracellular)
   Genes: ilvC

18. pyruvate:pyruvate acetaldehydetransferase (decarboxylating), EC 2.2.1.6, 4.1.3.18
   H(+) + 2 pyruvate ⇌ CO(2) + 2-acetyllactate  (intracellular)
   Genes: ilvB or ilvH or alsS or MetaCyc_LMO1984_MONOMER or MetaCyc_LMO1985_MONOMER or MetaCyc_LMO2006_MONOMER

19. 2-Acetolactate methylmutase, EC 1.1.1.86, 5.4.99.3
   3-hydroxy-3-methyl-2-oxobutanoate ⇌ 2-acetyllactate  (intracellular)
   Genes: ilvC

20. R01652, EC 1.1.1.85
   H(+) + (2S)-2-isopropyl-3-oxosuccinate(2-) ⇌ CO(2) + 4-methyl-2-oxopentanoate  (intracellular)
   Genes: leuB

21. L-Valine:NAD+ oxidoreductase(deaminating), EC 1.4.1.23, 1.4.1.9
   H(+) + NADH(2-) + NH4(+) + 3-methyl-2-oxobutanoate ⇌ L-valine zwitterion + H2O + NAD(+)  (intracellular)
   Genes: lmo0978

22. L-Isoleucine:NAD+ oxidoreductase(deaminating), EC 1.4.1.9
   H2O + L-isoleucine zwitterion + NAD(+) ⇌ H(+) + NADH(2-) + NH4(+) + (S)-3-methyl-2-oxovalerate  (intracellular)
   Genes: lmo0978

23. L-threonine ammonia-lyase (2-oxobutanoate-forming), EC 4.3.1.19
   NH4(+) + 2-oxobutanoate ⇌ L-threonine zwitterion  (intracellular)
   Genes: ilvA or MetaCyc_LMO1812_MONOMER or MetaCyc_LMO1991_MONOMER

24. (R)-2-Methylmalate hydro-lyase, EC 4.2.1.35
   H2O + citraconate(2-) ⇌ D-citramalate(2-)  (intracellular)
   Genes: leuC or leuD

Genes: ilvA, MetaCyc_LMO1812_MONOMER, MetaCyc_LMO1991_MONOMER, lmo0978, MetaCyc_LMO1619_MONOMER, MetaCyc_LMO0978_MONOMER, leuC, leuD, leuB, ilvC, MetaCyc_LMO1989_MONOMER, MetaCyc_LMO1990_MONOMER, MetaCyc_LMO1988_MONOMER, leuA, MetaCyc_LMO1987_MONOMER, ilvD, MetaCyc_LMO1983_MONOMER, ilvB, ilvH, alsS, MetaCyc_LMO1984_MONOMER, MetaCyc_LMO1985_MONOMER, MetaCyc_LMO2006_MONOMER

Subsystem: Valine, leucine and isoleucine biosynthesis